De Novo Triacylglycerol Biosynthesis TG(8:0/18:0/a-15:0) (SMP0102857, PW103897)

Organism: Mus musculus
Category: Metabolic
Propagated by homology from PW038174

Description:
A triglyceride (TG, triacylglycerol, TAG, or triacylglyceride) is an ester derived from glycerol and three fatty acids. Triglycerides are the main constituents of body fat in humans and other animals, as well as vegetable fat. They are also present in the blood to enable the bidirectional transference of adipose fat and blood glucose from the liver, and are a major component of human skin oils (Wikipedia). De novo biosynthesis of triglycerides is also known as the phosphatidic acid pathway, and it is mainly associated with the liver and adipose tissue. All membrane-localized enzymes are coloured dark green in the image. First, dihydroxyacetone phosphate (or glycerone phosphate) from glycolysis is used by the cytosolic enzyme glycerol-3-phosphate dehydrogenase [NAD(+)] to synthesize sn-glycerol 3-phosphate. Second, the mitochondrial outer membrane enzyme glycerol-3-phosphate acyltransferase esterifies an acyl-group to the sn-1 position of sn-glycerol 3-phosphate to form 1-acyl-sn-glycerol 3-phosphate (lysophosphatidic acid or LPA). The next three steps are localized to the endoplasmic reticulum membrane. The enzyme 1-acyl-sn-glycerol-3-phosphate acyltransferase converts LPA into phosphatidic acid (1,2-diacyl-sn-glycerol 3-phosphate) by esterifying an acyl-group to the sn-2 position of the glycerol backbone. Next, magnesium-dependent phosphatidate phosphatase catalyzes the conversion of phosphatidic acid into diacylglycerol. Last, the enzyme diacylglycerol O-acyltransferase synthesizes triacylglycerol from diacylglycerol and a fatty acyl-CoA.

Reactions:
1. NADH + Dihydroxyacetone phosphate + Hydrogen Ion => NAD + Glycerol 3-phosphate; catalysed by Glycerol-3-phosphate dehydrogenase [NAD(+)], cytoplasmic (Gpd1)
2. Octanoyl-CoA + Glycerol 3-phosphate => Coenzyme A + LPA(8:0/0:0); catalysed by Glycerol-3-phosphate acyltransferase 1, mitochondrial (Gpam)
3. Transport: LPA(8:0/0:0) [Mitochondrial Outer Membrane] => LPA(8:0/0:0) [Endoplasmic Reticulum Membrane]
4. LPA(8:0/0:0) + Stearoyl-CoA => Coenzyme A + PA(8:0/18:0); catalysed by 1-acyl-sn-glycerol-3-phosphate acyltransferase beta (Agpat2)
5. Water + PA(8:0/18:0) => DG(8:0/18:0/0:0) + Phosphate; catalysed by Phosphatidate phosphatase LPIN1 (Lpin1)
6. Anteisopentadecanoyl-CoA + DG(8:0/18:0/0:0) => Coenzyme A + TG(8:0/18:0/a-15:0); catalysed by Diacylglycerol O-acyltransferase 1 (Dgat1)

Linked pathways:
Glycolysis via Dihydroxyacetone phosphate

Proteins:
Diacylglycerol O-acyltransferase 1 (Dgat1, Q9Z2A7); Glycerol-3-phosphate acyltransferase 1, mitochondrial (Gpam, Q61586); Phosphatidate phosphatase LPIN1 (Lpin1, Q91ZP3); 1-acyl-sn-glycerol-3-phosphate acyltransferase beta (Agpat2, Q8K3K7); Glycerol-3-phosphate dehydrogenase [NAD(+)], cytoplasmic (Gpd1, P13707)

Metabolites:
Anteisopentadecanoyl-CoA; Coenzyme A; DG(8:0/18:0/0:0); Dihydroxyacetone phosphate; Glycerol 3-phosphate; Hydrogen Ion; LPA(8:0/0:0); NAD; NADH; Octanoyl-CoA; PA(8:0/18:0); Phosphate; Stearoyl-CoA; TG(8:0/18:0/a-15:0); Water

References:
PMID 8944226